# Nitrogen cycle - Psychrobacter sp. PRwf-1
KEGG pathway prw01310
Organism: Psychrobacter sp. PRwf-1 (Prokaryotes > Bacteria > other Gammaproteobacteria > Psychrobacter)
Projected from a reference pathway through KEGG orthologs, so not all of it need apply to this organism.
Class: Pathway map

[Dissimilatory nitrate reduction, nitrate => ammonia (module M00530, partly present)]
1. Nitrate => Nitrite. Nitrite + Acceptor + H2O <=> Nitrate + Reduced acceptor (R00798, EC 1.7.99.-). Catalysed by nitrate reductase / nitrite oxidoreductase, beta subunit: PsycPRwf_0667; assimilatory nitrate reductase catalytic subunit: PsycPRwf_1548; nitrate reductase gamma subunit: PsycPRwf_0669. Alternatively: Nitrate + Hydroquinone <=> Nitrite + Quinone + H2O (R09497, EC 1.7.5.1). Catalysed by nitrate reductase / nitrite oxidoreductase, beta subunit: PsycPRwf_0667; nitrate reductase gamma subunit: PsycPRwf_0669.
2. Nitrite => Ammonia. Ammonia + 3 NAD+ + 2 H2O <=> Nitrite + 3 NADH + 3 H+ (R00787, EC 1.7.1.15, 1.7.1.4). Catalysed by nitrite reductase (NADH) large subunit: PsycPRwf_1552; nitrite reductase (NADH) small subunit: PsycPRwf_1553; nitrite reductase [NAD(P)H] large subunit: PsycPRwf_1549.

[Further reactions]
* Nitric oxide => Nitrous oxide. 2 Nitric oxide + 2 Ferrocytochrome c + 2 H+ <=> Nitrous oxide + 2 Ferricytochrome c + H2O (R00294, EC 1.7.2.5). Catalysed by nitric oxide reductase subunit B: PsycPRwf_1520.
